Cardiolipin Biosynthesis CL(10:0/a-15:0/i-16:0/22:0) (PW181496)

Organism: Homo sapiens
Category: Metabolic

Description:
Cardiolipin (CL) is an important component of the inner mitochondrial membrane where it constitutes about 20% of the total lipid composition. It is essential for the optimal function of numerous enzymes that are involved in mitochondrial energy metabolism (Wikipedia). Cardiolipin biosynthesis occurs mainly in the mitochondria, but there also exists an alternative synthesis route for CDP-diacylglycerol that takes place in the endoplasmic reticulum. This second route may supplement this pathway. All membrane-localized enzymes are coloured dark green in the image. First, dihydroxyacetone phosphate (or glycerone phosphate) from glycolysis is used by the cytosolic enzyme glycerol-3-phosphate dehydrogenase [NAD(+)] to synthesize sn-glycerol 3-phosphate. Second, the mitochondrial outer membrane enzyme glycerol-3-phosphate acyltransferase esterifies an acyl-group to the sn-1 position of sn-glycerol 3-phosphate to form 1-acyl-sn-glycerol 3-phosphate (lysophosphatidic acid or LPA). Third, the enzyme 1-acyl-sn-glycerol-3-phosphate acyltransferase converts LPA into phosphatidic acid (PA or 1,2-diacyl-sn-glycerol 3-phosphate) by esterifying an acyl-group to the sn-2 position of the glycerol backbone. PA is then transferred to the inner mitochondrial membrane to continue cardiolipin synthesis. Fourth, magnesium-dependent phosphatidate cytidylyltransferase catalyzes the conversion of PA into CDP-diacylglycerol. Fifth, CDP-diacylglycerol--glycerol-3-phosphate 3-phosphatidyltransferase synthesizes phosphatidylglycerophosphate (PGP). Sixth, phosphatidylglycerophosphatase and protein-tyrosine phosphatase dephosphorylates PGP to form phosphatidylglycerol (PG). Last, cardiolipin synthase catalyzes the synthesis of cardiolipin by transferring a phosphatidyl group from a second CDP-diacylglycerol to PG. It requires a divalent metal cation cofactor.

References:
PMID 16678169, PMID 21173190, PMID 22409430, PMID 18238778, PMID 16460752